A KEGG organism pathway
Organism: Lacticaseibacillus rhamnosus LOCK900 (Prokaryotes > Bacteria > Bacilli > Lacticaseibacillus)
Projected from a reference pathway through KEGG orthologs, so not all of it need apply to this organism.

[Reactions]
* Acetyl-CoA <=> Acetoacetyl-CoA. 2 Acetyl-CoA <=> CoA + Acetoacetyl-CoA (R00238, EC 2.3.1.9). Catalysed by acetyl-CoA C-acetyltransferase: LOCK900_1781.
* Acetoacetyl-CoA + Acetyl-CoA => (S)-3-Hydroxy-3-methylglutaryl-CoA. (S)-3-Hydroxy-3-methylglutaryl-CoA + CoA <=> Acetyl-CoA + H2O + Acetoacetyl-CoA (R01978, EC 2.3.3.10). Catalysed by hydroxymethylglutaryl-CoA synthase: LOCK900_1779.
* Succinate semialdehyde => Succinate. Succinate semialdehyde + NAD+ + H2O <=> Succinate + NADH + H+ (R00713, EC 1.2.1.16). Catalysed by succinate-semialdehyde dehydrogenase / glutarate-semialdehyde dehydrogenase: LOCK900_2249.
* Succinate semialdehyde => Succinate. Succinate semialdehyde + NADP+ + H2O <=> Succinate + NADPH + H+ (R00714, EC 1.2.1.16, 1.2.1.79). Catalysed by succinate-semialdehyde dehydrogenase / glutarate-semialdehyde dehydrogenase: LOCK900_2249.
* Pyruvate => Acetyl-CoA. Acetyl-CoA + Formate <=> CoA + Pyruvate (R00212, EC 2.3.1.54). Catalysed by formate C-acetyltransferase: LOCK900_1393.
* Pyruvate => (S)-2-Acetolactate. (S)-2-Acetolactate + CO2 <=> 2 Pyruvate (R00226, EC 2.2.1.6). Catalysed by acetolactate synthase I/II/III large subunit: LOCK900_1845.
* (S)-2-Acetolactate => (R)-Acetoin. (S)-2-Acetolactate <=> (R)-Acetoin + CO2 (R02948, EC 4.1.1.5). Catalysed by acetolactate decarboxylase: LOCK900_1844.
* Butanal => Butanoyl-CoA. Butanal + CoA + NAD+ <=> Butanoyl-CoA + NADH + H+ (R01172, EC 1.2.1.10). Catalysed by acetaldehyde dehydrogenase / alcohol dehydrogenase: LOCK900_0701.
* Glutaconyl-1-CoA => Crotonoyl-CoA. Glutaconyl-1-CoA <=> Crotonoyl-CoA + CO2 (R03028, EC 1.3.8.6, 7.2.4.5). Catalysed by carboxybiotin decarboxylase: LOCK900_1866; glutaconyl-CoA/methylmalonyl-CoA decarboxylase subunit gamma: LOCK900_1867.

This pathway is Butanoate metabolism - Lacticaseibacillus rhamnosus LOCK900.
KEGG pathway lro00650
Class: Metabolism > Carbohydrate metabolism
